A KEGG organism pathway
Organism: Bufo bufo (common toad) (Eukaryotes > Animals > Amphibians > Anura) (part 3 of 3)
Projected from a reference pathway through KEGG orthologs, so not all of it need apply to this organism.

Further reactions
* L-2-Aminoadipate 6-semialdehyde <=> N6-(L-1,3-Dicarboxypropyl)-L-lysine. N6-(L-1,3-Dicarboxypropyl)-L-lysine + NAD+ + H2O <=> L-Glutamate + L-2-Aminoadipate 6-semialdehyde + NADH + H+ (R02313, EC 1.5.1.9). Catalysed by alpha-aminoadipic semialdehyde synthase: AASS (120981869).
* N6-(L-1,3-Dicarboxypropyl)-L-lysine <=> L-Lysine. N6-(L-1,3-Dicarboxypropyl)-L-lysine + NADP+ + H2O <=> L-Lysine + 2-Oxoglutarate + NADPH + H+ (R00716, EC 1.5.1.8). Catalysed by alpha-aminoadipic semialdehyde synthase: AASS.
* L-2-Aminoadipate <=> L-2-Aminoadipate 6-semialdehyde. L-2-Aminoadipate 6-semialdehyde + NAD+ + H2O <=> L-2-Aminoadipate + NADH + H+ (R03102, EC 1.2.1.31). Catalysed by aldehyde dehydrogenase family 7 member A1: ALDH7A1.
* L-2-Aminoadipate <=> L-2-Aminoadipate 6-semialdehyde. L-2-Aminoadipate 6-semialdehyde + NADP+ + H2O <=> L-2-Aminoadipate + NADPH + H+ (R03103, EC 1.2.1.31). Catalysed by aldehyde dehydrogenase family 7 member A1: ALDH7A1.
* Cephalosporin C <=> (7R)-7-(5-Carboxy-5-oxopentanoyl)aminocephalosporinate. Cephalosporin C + H2O + Oxygen <=> (7R)-7-(5-Carboxy-5-oxopentanoyl)aminocephalosporinate + Ammonia + Hydrogen peroxide (R07400, EC 1.4.3.3). Catalysed by D-amino-acid oxidase: DAO (120988861).
* S-Adenosyl-L-methionine <=> S-Adenosylmethioninamine. S-Adenosyl-L-methionine + H+ <=> S-Adenosylmethioninamine + CO2 (R00178, EC 4.1.1.50). Catalysed by S-adenosylmethionine decarboxylase: AMD1 (120998265).
* L-Arginine <=> Urea + L-Ornithine. L-Arginine + H2O <=> L-Ornithine + Urea (R00551, EC 3.5.3.1). Catalysed by arginase: ARG2 (120982007), ARG1 (120998493).
* L-Arginine <=> L-Citrulline. 2 L-Arginine + 4 Oxygen + 3 NADPH + 3 H+ <=> 2 Nitric oxide + 2 L-Citrulline + 3 NADP+ + 4 H2O (R00557, EC 1.14.13.39). Catalysed by nitric-oxide synthase, brain: NOS1 (120991402); nitric-oxide synthase, inducible: NOS2 (120994733); nitric-oxide synthase, endothelial: NOS3 (121000747).
* Propanoyl-CoA <=> (S)-Methylmalonyl-CoA. ATP + Propanoyl-CoA + HCO3- <=> ADP + Orthophosphate + (S)-Methylmalonyl-CoA (R01859, EC 6.4.1.3). Catalysed by propionyl-CoA carboxylase alpha subunit: PCCA (120995824); propionyl-CoA carboxylase beta subunit: PCCB (120997523).
* Isocitrate <=> 2-Oxoglutarate. Isocitrate + NAD+ <=> 2-Oxoglutarate + CO2 + NADH + H+ (R00709, EC 1.1.1.41). Catalysed by isocitrate dehydrogenase (NAD+): IDH3G (120977691), IDH3A (120985608), IDH3B (120990561).
* Isocitrate <=> Oxalosuccinate. Isocitrate + NADP+ <=> Oxalosuccinate + NADPH + H+ (R01899, EC 1.1.1.42). Catalysed by isocitrate dehydrogenase: IDH2 (120985913), IDH1 (121007694).
* Oxalosuccinate <=> 2-Oxoglutarate. Oxalosuccinate <=> 2-Oxoglutarate + CO2 (R00268, EC 1.1.1.42). Catalysed by isocitrate dehydrogenase: IDH2, IDH1.
* (S)-Malate <=> Fumarate. (S)-Malate <=> Fumarate + H2O (R01082, EC 4.2.1.2). Catalysed by fumarate hydratase, class II: FH (120998654).
* D-Glucose 1-phosphate <=> alpha-D-Glucose 6-phosphate (R00959, EC 5.4.2.2). Catalysed by phosphoglucomutase: PGM1 (120978527); phosphoglucomutase / phosphopentomutase: PGM2 (120990280).
* alpha-D-Glucose 6-phosphate <=> beta-D-Glucose 6-phosphate (R02739, EC 5.3.1.9). Catalysed by glucose-6-phosphate isomerase: GPI (120980371).
* beta-D-Glucose 6-phosphate <=> D-Glucono-1,5-lactone 6-phosphate. beta-D-Glucose 6-phosphate + NADP+ <=> D-Glucono-1,5-lactone 6-phosphate + NADPH + H+ (R02736, EC 1.1.1.363, 1.1.1.49). Catalysed by glucose-6-phosphate 1-dehydrogenase: G6PD (121009139); hexose-6-phosphate dehydrogenase: H6PD (120997302).
* D-Glucono-1,5-lactone 6-phosphate <=> 6-Phospho-D-gluconate. D-Glucono-1,5-lactone 6-phosphate + H2O <=> 6-Phospho-D-gluconate (R02035, EC 3.1.1.31). Catalysed by 6-phosphogluconolactonase: PGLS (120986210); hexose-6-phosphate dehydrogenase: H6PD.
* 6-Phospho-D-gluconate <=> D-Ribulose 5-phosphate. 6-Phospho-D-gluconate + NADP+ <=> D-Ribulose 5-phosphate + CO2 + NADPH + H+ (R01528, EC 1.1.1.44). Catalysed by 6-phosphogluconate dehydrogenase: PGD (120999718).
* 6-Phospho-D-gluconate <=> D-Ribulose 5-phosphate. 6-Phospho-D-gluconate + NAD+ <=> D-Ribulose 5-phosphate + CO2 + NADH + H+ (R10221, EC 1.1.1.343). Catalysed by 6-phosphogluconate dehydrogenase: PGD.
* beta-D-Glucose 6-phosphate <=> D-Glucono-1,5-lactone 6-phosphate. beta-D-Glucose 6-phosphate + NAD+ <=> D-Glucono-1,5-lactone 6-phosphate + NADH + H+ (R10907, EC 1.1.1.363). Catalysed by glucose-6-phosphate 1-dehydrogenase: G6PD.
* alpha-D-Glucose 6-phosphate <=> beta-D-Fructose 6-phosphate (R02740, EC 5.3.1.9). Catalysed by glucose-6-phosphate isomerase: GPI.
* alpha-D-Glucose 6-phosphate <=> D-Fructose 6-phosphate (R13199, EC 5.3.1.9). Catalysed by glucose-6-phosphate isomerase: GPI.
* D-Glucose 1-phosphate <=> D-Glucose 6-phosphate (R08639, EC 5.4.2.2). Catalysed by phosphoglucomutase: PGM1.
* D-Glucose 6-phosphate <=> D-Glucose. ATP + D-Glucose <=> ADP + D-Glucose 6-phosphate (R00299, EC 2.7.1.1, 2.7.1.2). Catalysed by hexokinase: HK3 (120978505), 120986084, HK1 (121005355), 121005356; glucokinase: GCK (120986169).
* D-Glucono-1,5-lactone <=> D-Gluconic acid. D-Glucono-1,5-lactone + H2O <=> D-Gluconic acid (R01519, EC 3.1.1.17). Catalysed by gluconolactonase: 120995753, 120995755.
* D-Gluconic acid <=> 6-Phospho-D-gluconate. ATP + D-Gluconic acid <=> ADP + 6-Phospho-D-gluconate (R01737, EC 2.7.1.12). Catalysed by gluconokinase: IDNK (120989126).
* D-Glucose 6-phosphate <=> D-Glucose. D-Glucose 6-phosphate + H2O <=> D-Glucose + Orthophosphate (R00303, EC 3.1.3.9). Catalysed by glucose-6-phosphatase: G6PC1 (121005084), 121005085, 121005086, G6PC3 (121005962).
* D-Glucose 6-phosphate <=> D-Fructose 6-phosphate (R00771, EC 5.3.1.9). Catalysed by glucose-6-phosphate isomerase: GPI.
* D-Glucose 6-phosphate <=> 1D-myo-Inositol 3-phosphate (R07324, EC 5.5.1.4). Catalysed by myo-inositol-1-phosphate synthase: ISYNA1 (120989498).
* 1D-myo-Inositol 3-phosphate <=> myo-Inositol. 1D-myo-Inositol 3-phosphate + H2O <=> myo-Inositol + Orthophosphate (R01187, EC 3.1.3.25). Catalysed by myo-inositol-1(or 4)-monophosphatase: IMPA1 (121001128), IMPA2 (121001152).
* Starch <=> D-Glucose 1-phosphate. Starch + Orthophosphate <=> Amylose + D-Glucose 1-phosphate (R02111, EC 2.4.1.1). Catalysed by glycogen phosphorylase: PYGM (120980613), PYGL (120982206), PYGB (120998807); glycogen debranching enzyme: AGL (120978905).
* Starch <=> Maltose + Dextrin. Starch <=> Dextrin + Maltose (R02112, EC 3.2.1.1). Catalysed by alpha-amylase: 120979707.
* Maltodextrin <=> Maltose. Maltodextrin + H2O <=> Maltose (R11262, EC 3.2.1.1). Catalysed by alpha-amylase: 120979707.
* alpha,alpha-Trehalose <=> D-Glucose. alpha,alpha-Trehalose + H2O <=> 2 D-Glucose (R00010, EC 3.2.1.28). Catalysed by alpha,alpha-trehalase: TREH (120995832).
* Succinate <=> Succinyl-CoA. GTP + Succinate + CoA <=> GDP + Orthophosphate + Succinyl-CoA (R00432, EC 6.2.1.4). Catalysed by succinyl-CoA synthetase alpha subunit: SUCLG1 (120990456); succinyl-CoA synthetase beta subunit: SUCLG2 (120978854), SUCLA2 (120995933).
* Succinate <=> Succinyl-CoA. ITP + Succinate + CoA <=> IDP + Orthophosphate + Succinyl-CoA (R00727, EC 6.2.1.4). Catalysed by succinyl-CoA synthetase alpha subunit: SUCLG1; succinyl-CoA synthetase beta subunit: SUCLG2, SUCLA2.
* Succinate <=> Fumarate. Quinone + Succinate <=> Hydroquinone + Fumarate (R02164, EC 1.3.5.1). Catalysed by succinate dehydrogenase (ubiquinone) flavoprotein subunit: SDHA (121001054); succinate dehydrogenase (ubiquinone) iron-sulfur subunit: SDHB (120994416); succinate dehydrogenase (ubiquinone) cytochrome b560 subunit: SDHC (120982421); succinate dehydrogenase (ubiquinone) membrane anchor subunit: SDHD (120996620).
* L-Threonine <=> Glycine. L-Threonine <=> Glycine + Acetaldehyde (R00751, EC 4.1.2.48). Catalysed by threonine aldolase: 121004979, 121005806.
* L-Threonine <=> 2-Oxobutanoate. L-Threonine <=> 2-Oxobutanoate + Ammonia (R00996, EC 4.3.1.19). Catalysed by threonine dehydratase: 121004016; L-serine/L-threonine ammonia-lyase: 120988878, SDSL.
* Fe-coproporphyrin III <=> Coproporphyrin III. Fe-coproporphyrin III + 2 H+ <=> Coproporphyrin III + Fe2+ (R11329, EC 4.99.1.9). Catalysed by protoporphyrin/coproporphyrin ferrochelatase: FECH.
* Aminofructose 6-phosphate <=> Iminoerythrose 4-phosphate. Aminofructose 6-phosphate + D-Ribose 5-phosphate <=> Iminoerythrose 4-phosphate + Sedoheptulose 7-phosphate (R06590, EC 2.2.1.1). Catalysed by transketolase: TKT, TKTL1.
* Cadaverine <=> 5-Aminopentanal. Cadaverine + H2O + Oxygen <=> 5-Aminopentanal + Ammonia + Hydrogen peroxide (R06740, EC 1.4.3.21). Catalysed by primary-amine oxidase: 121003947, 121004187, 121005704.
* AMP <=> ADP. ADP + H2O <=> AMP + Orthophosphate (R00122, EC 3.6.1.5). Catalysed by apyrase: 120977389, ENTPD8, ENTPD3, ENTPD1.
* AMP <=> ADP. ATP + AMP <=> 2 ADP (R00127, EC 2.7.4.3). Catalysed by adenylate kinase: 120977173, AK1 (120977174), AK5 (120978560), AK4 (120979637), AK7 (120981879), AK2 (120995416), AK8 (121009565); adenylate kinase: AK6 (120992481); adenylate/nucleoside-diphosphate kinase: AK9.
* AMP <=> IMP. AMP + H2O <=> IMP + Ammonia (R00181, EC 3.5.4.6). Catalysed by AMP deaminase: AMPD3 (120980962), AMPD1 (120994995), AMPD2 (120995086).
* IMP <=> 1-(5'-Phosphoribosyl)-5-formamido-4-imidazolecarboxamide. IMP + H2O <=> 1-(5'-Phosphoribosyl)-5-formamido-4-imidazolecarboxamide (R01127, EC 3.5.4.10). Catalysed by phosphoribosylaminoimidazolecarboxamide formyltransferase / IMP cyclohydrolase: ATIC (121008315).
* IMP <=> Xanthosine 5'-phosphate. IMP + NAD+ + H2O <=> Xanthosine 5'-phosphate + NADH + H+ (R01130, EC 1.1.1.205). Catalysed by IMP dehydrogenase: IMPDH2 (120979730), IMPDH1 (120985539).
* Xanthosine 5'-phosphate <=> Xanthine. Xanthosine 5'-phosphate + Diphosphate <=> Xanthine + 5-Phospho-alpha-D-ribose 1-diphosphate (R02142, EC 2.4.2.8). Catalysed by hypoxanthine phosphoribosyltransferase: HPRT1 (121009563).
* Xanthosine 5'-phosphate <=> Xanthosine. Xanthosine 5'-phosphate + H2O <=> Xanthosine + Orthophosphate (R02719, EC 3.1.3.5). Catalysed by 5'-nucleotidase: 120986196, NT5C1A (120995435), 120997325, NT5C2 (121005329), NT5M (121009040); 5'-nucleotidase: NT5E (120998162).
* Xanthosine <=> Xanthine. Xanthosine + Orthophosphate <=> Xanthine + alpha-D-Ribose 1-phosphate (R02297, EC 2.4.2.1). Catalysed by purine-nucleoside phosphorylase: PNP (120988968), 121004680.
* AMP <=> ADP. Nucleoside triphosphate + AMP <=> NDP + ADP (R00333, EC 2.7.4.10). Catalysed by nucleoside-triphosphate--adenylate kinase: AK3 (120989195).
* L-Asparagine <=> L-Aspartate. L-Asparagine + H2O <=> L-Aspartate + Ammonia (R00485, EC 3.5.1.1). Catalysed by L-asparaginase / beta-aspartyl-peptidase: 120998102, ASRGL1 (120998119).
* Sulfate <=> Adenylyl sulfate. ATP + Sulfate <=> Diphosphate + Adenylyl sulfate (R00529, EC 2.7.7.4). Catalysed by 3'-phosphoadenosine 5'-phosphosulfate synthase: PAPSS1 (120989882), PAPSS2 (121004942).
* L-Asparagine <=> L-Aspartate. ATP + L-Aspartate + L-Glutamine + H2O <=> AMP + Diphosphate + L-Asparagine + L-Glutamate (R00578, EC 6.3.5.4). Catalysed by asparagine synthase (glutamine-hydrolysing): ASNS (121000650).
* N-Acetylornithine <=> L-Ornithine. N-Acetylornithine + H2O <=> Acetate + L-Ornithine (R00669, EC 3.5.1.14). Catalysed by aminoacylase: 120978633.
* (S)-Lactate <=> Pyruvate. (S)-Lactate + NAD+ <=> Pyruvate + NADH + H+ (R00703, EC 1.1.1.27). Catalysed by L-lactate dehydrogenase: 120980599, 121007479.
* Ethanol <=> Acetaldehyde. Ethanol + NADP+ <=> Acetaldehyde + NADPH + H+ (R00746, EC 1.1.1.2). Catalysed by alcohol dehydrogenase (NADP+): AKR1A1 (120979433).
* Ethanol <=> Acetaldehyde. Ethanol + NAD+ <=> Acetaldehyde + NADH + H+ (R00754, EC 1.1.1.1). Catalysed by S-(hydroxymethyl)glutathione dehydrogenase / alcohol dehydrogenase: ADH5 (120989832); alcohol dehydrogenase 1/7: 120989837, 120989838, 120989839, 120989840, 120989841, 120989842, 120989843, 120989846, 120989847, 120991693, 120991694.
* 5-Phosphoribosylamine <=> 5-Phospho-alpha-D-ribose 1-diphosphate. 5-Phosphoribosylamine + Diphosphate + L-Glutamate <=> L-Glutamine + 5-Phospho-alpha-D-ribose 1-diphosphate + H2O (R01072, EC 2.4.2.14). Catalysed by amidophosphoribosyltransferase: PPAT (120990190).
* L-Leucine <=> 4-Methyl-2-oxopentanoate. L-Leucine + 2-Oxoglutarate <=> 4-Methyl-2-oxopentanoate + L-Glutamate (R01090, EC 2.6.1.42). Catalysed by branched-chain amino acid aminotransferase: 121003313, 121005018, 121005030.
* Butanoyl-CoA <=> Crotonoyl-CoA. Butanoyl-CoA + FAD <=> FADH2 + Crotonoyl-CoA (R01175, EC 1.3.3.6, 1.3.8.1, 1.3.8.7). Catalysed by acyl-CoA oxidase: ACOX3, ACOX1; butyryl-CoA dehydrogenase: ACADS (120988783); acyl-CoA dehydrogenase: ACADM (120979125); short-chain 2-methylacyl-CoA dehydrogenase: ACADSB (121003427).
* alpha-D-Glucose <=> beta-D-Glucose (R01602, EC 5.1.3.3). Catalysed by aldose 1-epimerase: GALM (120998766).
* beta-D-Glucose <=> beta-D-Glucose 6-phosphate. ATP + beta-D-Glucose <=> ADP + beta-D-Glucose 6-phosphate (R01600, EC 2.7.1.1, 2.7.1.2). Catalysed by hexokinase: HK3, 120986084, HK1, 121005356; glucokinase: GCK.
* beta-D-Glucose <=> beta-D-Glucose 6-phosphate. beta-D-Glucose + ADP <=> beta-D-Glucose 6-phosphate + AMP (R09086, EC 2.7.1.147). Catalysed by ADP-dependent glucokinase: ADPGK (120985634), 120998754.
* alpha-D-Glucose <=> alpha-D-Glucose 6-phosphate. ATP + alpha-D-Glucose <=> ADP + alpha-D-Glucose 6-phosphate (R01786, EC 2.7.1.1, 2.7.1.2). Catalysed by hexokinase: HK3, 120986084, HK1, 121005356; glucokinase: GCK.
* (S)-3-Hydroxybutanoyl-CoA <=> Acetoacetyl-CoA. (S)-3-Hydroxybutanoyl-CoA + NAD+ <=> Acetoacetyl-CoA + NADH + H+ (R01975, EC 1.1.1.35). Catalysed by 3-hydroxyacyl-CoA dehydrogenase: HADH (120989933); enoyl-CoA hydratase / 3-hydroxyacyl-CoA dehydrogenase / 3,2-trans-enoyl-CoA isomerase: EHHADH (121007524).
* 2-Hexaprenyl-3-methyl-5-hydroxy-6-methoxy-1,4-benzoquinone <=> Ubiquinone-6. 2-Hexaprenyl-3-methyl-5-hydroxy-6-methoxy-1,4-benzoquinone + S-Adenosyl-L-methionine <=> Ubiquinone-6 + S-Adenosyl-L-homocysteine (R02175, EC 2.1.1.64). Catalysed by polyprenyldihydroxybenzoate methyltransferase / 3-demethylubiquinol 3-O-methyltransferase: COQ3.
* Bilirubin <=> Bilirubin beta-diglucuronide. 2 UDP-glucuronate + Bilirubin <=> 2 UDP + Bilirubin beta-diglucuronide (R02389, EC 2.4.1.17). Catalysed by glucuronosyltransferase: 120989703, 120990958, 121008996.
* Bilirubin beta-diglucuronide <=> D-Urobilinogen. Bilirubin beta-diglucuronide + 2 H2O + 3 Reduced acceptor <=> D-Urobilinogen + 2 D-Glucuronate + 3 Acceptor (R04979, EC 3.2.1.31). Catalysed by beta-glucuronidase: GUSB (120995517).
* Bilirubin <=> Biliverdin. Bilirubin + NAD+ <=> Biliverdin + NADH + H+ (R02391, EC 1.3.1.24). Catalysed by biliverdin reductase: BLVRA (121001623); biliverdin reductase / flavin reductase: BLVRB (120977966).
* Bilirubin <=> Biliverdin. Bilirubin + NADP+ <=> Biliverdin + NADPH + H+ (R02393, EC 1.3.1.24). Catalysed by biliverdin reductase: BLVRA; biliverdin reductase / flavin reductase: BLVRB.
* Prunasin <=> Mandelonitrile. Prunasin + H2O <=> Mandelonitrile + D-Glucose (R02558, EC 3.2.1.21). Catalysed by beta-glucosidase: 120995293; beta-glucosidase: 120990306.
* Long-chain acyl-CoA <=> Long-chain fatty acid. Long-chain acyl-CoA + H2O <=> Long-chain fatty acid + CoA (R09450, EC 3.1.2.2). Catalysed by acyl-coenzyme A thioesterase 1/2/4: 120981684, 120981686, 120981691, 120982531; acyl-coenzyme A thioesterase THEM4: 120982040, 120982263; acyl-coenzyme A thioesterase 7: ACOT7 (120998804).
* Long-chain acyl-CoA <=> Long-chain alcohol. Long-chain acyl-CoA + 2 NADPH + 2 H+ <=> Long-chain alcohol + 2 NADP+ + CoA (R10104, EC 1.2.1.84). Catalysed by alcohol-forming fatty acyl-CoA reductase: FAR1 (120980256).
* Prunasin <=> Amygdalin. Prunasin + D-Glucose <=> Amygdalin + H2O (R02985, EC 3.2.1.21). Catalysed by beta-glucosidase: 120995293; beta-glucosidase: 120990306.
* (S)-3-Hydroxybutanoyl-CoA <=> Crotonoyl-CoA. (S)-3-Hydroxybutanoyl-CoA <=> Crotonoyl-CoA + H2O (R03026, EC 4.2.1.17). Catalysed by enoyl-CoA hydratase: ECHS1 (120981228); enoyl-CoA hydratase / 3-hydroxyacyl-CoA dehydrogenase / 3,2-trans-enoyl-CoA isomerase: EHHADH; enoyl-CoA hydratase / long-chain 3-hydroxyacyl-CoA dehydrogenase: HADHA (120997121).
* (S)-2-Methylbutanoyl-CoA <=> 2-Methylbut-2-enoyl-CoA. (S)-2-Methylbutanoyl-CoA + Acceptor <=> 2-Methylbut-2-enoyl-CoA + Reduced acceptor (R03172, EC 1.3.8.1, 1.3.8.5, 1.3.8.7). Catalysed by butyryl-CoA dehydrogenase: ACADS; acyl-CoA dehydrogenase: ACADM; short-chain 2-methylacyl-CoA dehydrogenase: ACADSB.
* Links (S)-2-Methylbutanoyl-CoA and CoA. (S)-2-Methylbutanoyl-CoA + Enzyme N6-(dihydrolipoyl)lysine <=> CoA + [Dihydrolipoyllysine-residue (2-methylpropanoyl)transferase] S-(2-methylbutanoyl)dihydrolipoyllysine (R03174, EC 2.3.1.168). Catalysed by 2-oxoisovalerate dehydrogenase E2 component (dihydrolipoyl transacylase): DBT (120979103).
* Lathosterol <=> 5alpha-Cholest-8-en-3beta-ol (R03353, EC 5.3.3.5). Catalysed by cholestenol Delta-isomerase: EBP.
* Calcidiol <=> Vitamin D3. Calcidiol + [Oxidized NADPH---hemoprotein reductase] + H2O <=> Vitamin D3 + [Reduced NADPH---hemoprotein reductase] + Oxygen (R03611, EC 1.14.14.24). Catalysed by vitamin D 25-hydroxylase: 120980988.
* 5-Phosphoribosylamine <=> 5'-Phosphoribosylglycinamide. ATP + 5-Phosphoribosylamine + Glycine <=> ADP + Orthophosphate + 5'-Phosphoribosylglycinamide (R04144, EC 6.3.4.13). Catalysed by phosphoribosylamine--glycine ligase / phosphoribosylglycinamide formyltransferase / phosphoribosylformylglycinamidine cyclo-ligase: 120994518, 120994519, 120997670.
* 5'-Phosphoribosylglycinamide <=> 5'-Phosphoribosyl-N-formylglycinamide. 10-Formyltetrahydrofolate + 5'-Phosphoribosylglycinamide <=> Tetrahydrofolate + 5'-Phosphoribosyl-N-formylglycinamide (R04325, EC 2.1.2.2). Catalysed by phosphoribosylamine--glycine ligase / phosphoribosylglycinamide formyltransferase / phosphoribosylformylglycinamidine cyclo-ligase: 120994518, 120994519, 120997670.
* 5'-Phosphoribosyl-N-formylglycinamide <=> 2-(Formamido)-N1-(5'-phosphoribosyl)acetamidine. ATP + 5'-Phosphoribosyl-N-formylglycinamide + L-Glutamine + H2O <=> ADP + Orthophosphate + 2-(Formamido)-N1-(5'-phosphoribosyl)acetamidine + L-Glutamate (R04463, EC 6.3.5.3). Catalysed by phosphoribosylformylglycinamidine synthase: PFAS (120984420).
* 2-(Formamido)-N1-(5'-phosphoribosyl)acetamidine <=> Aminoimidazole ribotide. ATP + 2-(Formamido)-N1-(5'-phosphoribosyl)acetamidine <=> ADP + Orthophosphate + Aminoimidazole ribotide (R04208, EC 6.3.3.1). Catalysed by phosphoribosylamine--glycine ligase / phosphoribosylglycinamide formyltransferase / phosphoribosylformylglycinamidine cyclo-ligase: 120994518, 120994519, 120997670.
* 1-(5-Phospho-D-ribosyl)-5-amino-4-imidazolecarboxylate <=> Aminoimidazole ribotide. 1-(5-Phospho-D-ribosyl)-5-amino-4-imidazolecarboxylate <=> Aminoimidazole ribotide + CO2 (R04209, EC 4.1.1.21). Catalysed by phosphoribosylaminoimidazole carboxylase / phosphoribosylaminoimidazole-succinocarboxamide synthase: PAICS (120990191), 120990192.
* 1-(5-Phospho-D-ribosyl)-5-amino-4-imidazolecarboxylate <=> 1-(5'-Phosphoribosyl)-5-amino-4-(N-succinocarboxamide)-imidazole. ATP + 1-(5-Phospho-D-ribosyl)-5-amino-4-imidazolecarboxylate + L-Aspartate <=> ADP + Orthophosphate + 1-(5'-Phosphoribosyl)-5-amino-4-(N-succinocarboxamide)-imidazole (R04591, EC 6.3.2.6). Catalysed by phosphoribosylaminoimidazole carboxylase / phosphoribosylaminoimidazole-succinocarboxamide synthase: PAICS, 120990192.
* 1-(5'-Phosphoribosyl)-5-amino-4-(N-succinocarboxamide)-imidazole <=> 1-(5'-Phosphoribosyl)-5-amino-4-imidazolecarboxamide. 1-(5'-Phosphoribosyl)-5-amino-4-(N-succinocarboxamide)-imidazole <=> Fumarate + 1-(5'-Phosphoribosyl)-5-amino-4-imidazolecarboxamide (R04559, EC 4.3.2.2). Catalysed by adenylosuccinate lyase: ADSL (120979171).
* 1-(5'-Phosphoribosyl)-5-amino-4-imidazolecarboxamide <=> 1-(5'-Phosphoribosyl)-5-formamido-4-imidazolecarboxamide. 10-Formyltetrahydrofolate + 1-(5'-Phosphoribosyl)-5-amino-4-imidazolecarboxamide <=> Tetrahydrofolate + 1-(5'-Phosphoribosyl)-5-formamido-4-imidazolecarboxamide (R04560, EC 2.1.2.3). Catalysed by phosphoribosylaminoimidazolecarboxamide formyltransferase / IMP cyclohydrolase: ATIC.
* (2S,3S)-3-Hydroxy-2-methylbutanoyl-CoA <=> 2-Methylacetoacetyl-CoA. (2S,3S)-3-Hydroxy-2-methylbutanoyl-CoA + NAD+ <=> 2-Methylacetoacetyl-CoA + NADH + H+ (R04203, EC 1.1.1.178, 1.1.1.35). Catalysed by 3-hydroxyacyl-CoA dehydrogenase: HADH; enoyl-CoA hydratase / 3-hydroxyacyl-CoA dehydrogenase / 3,2-trans-enoyl-CoA isomerase: EHHADH; 3-hydroxyacyl-CoA dehydrogenase / 3-hydroxy-2-methylbutyryl-CoA dehydrogenase: HSD17B10 (121009152).
* (2S,3S)-3-Hydroxy-2-methylbutanoyl-CoA <=> 2-Methylbut-2-enoyl-CoA. (2S,3S)-3-Hydroxy-2-methylbutanoyl-CoA <=> 2-Methylbut-2-enoyl-CoA + H2O (R04204, EC 4.2.1.17). Catalysed by enoyl-CoA hydratase: ECHS1; enoyl-CoA hydratase / 3-hydroxyacyl-CoA dehydrogenase / 3,2-trans-enoyl-CoA isomerase: EHHADH; enoyl-CoA hydratase / long-chain 3-hydroxyacyl-CoA dehydrogenase: HADHA.
* Lathosterol <=> 7-Dehydrocholesterol. Lathosterol + 2 Ferrocytochrome b5 + Oxygen + 2 H+ <=> 7-Dehydrocholesterol + 2 Ferricytochrome b5 + 2 H2O (R07215, EC 1.14.19.20). Catalysed by Delta7-sterol 5-desaturase: SC5D.
* 1,7-Dimethylxanthine <=> 1,7-Dimethyluric acid. 1,7-Dimethylxanthine + Oxygen + H2O <=> 1,7-Dimethyluric acid + Hydrogen peroxide (R07977, EC 1.17.3.2). Catalysed by xanthine dehydrogenase/oxidase: XDH (120999630).
* alpha-D-Glucose <=> alpha-D-Glucose 6-phosphate. alpha-D-Glucose + ADP <=> alpha-D-Glucose 6-phosphate + AMP (R09085, EC 2.7.1.147). Catalysed by ADP-dependent glucokinase: ADPGK, 120998754.
* Very-long-chain (3R)-3-hydroxyacyl-CoA <=> Very-long-chain 3-oxoacyl-CoA. Very-long-chain (3R)-3-hydroxyacyl-CoA + NADP+ <=> Very-long-chain 3-oxoacyl-CoA + NADPH + H+ (R10826, EC 1.1.1.330). Catalysed by 17beta-estradiol 17-dehydrogenase / very-long-chain 3-oxoacyl-CoA reductase: HSD17B12 (120981145), 120985580, 120986579, 120986580, 120986581, 120986583, 120986585, 120986586, 120988976, 120988987.
* Very-long-chain (3R)-3-hydroxyacyl-CoA <=> Very-long-chain trans-2,3-dehydroacyl-CoA. Very-long-chain (3R)-3-hydroxyacyl-CoA <=> Very-long-chain trans-2,3-dehydroacyl-CoA + H2O (R10827, EC 4.2.1.134). Catalysed by very-long-chain (3R)-3-hydroxyacyl-CoA dehydratase: HACD3 (120986011), HACD4 (120989243), HACD1 (121001826), HACD2 (121008422).
* Very-long-chain trans-2,3-dehydroacyl-CoA <=> Very-long-chain acyl-CoA. Very-long-chain acyl-CoA + NADP+ <=> Very-long-chain trans-2,3-dehydroacyl-CoA + NADPH + H+ (R10828, EC 1.3.1.93). Catalysed by very-long-chain enoyl-CoA reductase: 120978502, TECR (120986215).
* UDP-glucose <=> D-Glucose 1-phosphate. UDP-glucose + H2O <=> UMP + D-Glucose 1-phosphate (R00287, EC 3.6.1.9). Catalysed by ectonucleotide pyrophosphatase/phosphodiesterase family member 1/3: ENPP1 (120998498), ENPP3 (120999217).
* UDP-glucose <=> D-Glucose 1-phosphate. UTP + D-Glucose 1-phosphate <=> Diphosphate + UDP-glucose (R00289, EC 2.7.7.9). Catalysed by UTP--glucose-1-phosphate uridylyltransferase: UGP2 (120999257).
* UDP-glucose <=> Amylose. UDP-glucose + Amylose <=> UDP + Amylose (R00292, EC 2.4.1.11). Catalysed by glycogen synthase: GYS1 (121002001), GYS2 (121005206); glycogenin: GYG1 (120997769), 121004716.
* D-Fructose <=> D-Fructose 6-phosphate. ATP + D-Fructose <=> ADP + D-Fructose 6-phosphate (R00760, EC 2.7.1.1). Catalysed by hexokinase: HK3, 120986084, HK1, 121005356.
* Sucrose <=> D-Fructose. Sucrose + H2O <=> D-Fructose + D-Glucose (R00801, EC 3.2.1.20). Catalysed by maltase-glucoamylase: SI (120997858); lysosomal alpha-glucosidase: 121003349, 121003350.
* (S)-3-Methyl-2-oxopentanoic acid + Enzyme N6-(lipoyl)lysine <=> [Dihydrolipoyllysine-residue (2-methylpropanoyl)transferase] S-(2-methylbutanoyl)dihydrolipoyllysine + CO2 (R04225, EC 1.2.4.4). Catalysed by 2-oxoisovalerate dehydrogenase E1 component subunit alpha: BCKDHA (121009316); 2-oxoisovalerate dehydrogenase E1 component subunit beta: BCKDHB (120998146).
* Episterol + 2 Ferrocytochrome b5 + Oxygen + 2 H+ <=> 5,7,24(28)-Ergostatrienol + 2 Ferricytochrome b5 + 2 H2O (R07505). Catalysed by Delta7-sterol 5-desaturase: SC5D.
* Enzyme N6-(dihydrolipoyl)lysine + NAD+ <=> Enzyme N6-(lipoyl)lysine + NADH + H+ (R07618, EC 1.8.1.4). Catalysed by dihydrolipoyl dehydrogenase: DLD.

Other genes on the map
* PDHX (120980561): dihydrolipoamide dehydrogenase-binding protein of pyruvate dehydrogenase complex [K13997]
* BPNT2 (121001584): LOW QUALITY PROTEIN: Golgi-resident adenosine 3',5'-bisphosphate 3'-phosphatase [K15759; EC 3.1.3.7]

Name of this pathway: Biosynthesis of secondary metabolites - Bufo bufo (common toad)
KEGG pathway bbuf01110

Modules complete in this genome
* C5 isoprenoid biosynthesis, mevalonate pathway (M00095)
* Heme biosynthesis, animals and fungi, glycine => heme (M00868)
